bin6.mdl (vicru93/Community-scale-metabolic-modelling-in-AD): Pentose phosphate pathway
Organism: an organism or community that the file does not name
14 reactions and 40 genes.
The model file names no subsystems; reactions are grouped by the subsystem or pathway that their identifiers have in BiGG, VMH, KEGG or MetaCyc, so a group may be only a fragment of its pathway.

reaction | equation | compartment | EC | gene rule | PMID
rxn00772_c0: ATP:D-ribose 5-phosphotransferase | ATP + D-Ribose -> ADP + H+ + ribose-5-phosphate | cytosol | 2.7.1.15 | bin6.fa_assembly.RAST.CDS.2534 and bin6.fa_assembly.RAST.CDS.3080 and bin6.fa_assembly.RAST.CDS.3080_mRNA and bin6.fa_assembly.RAST.CDS.2534_mRNA | -
rxn00777_c0: D-ribose-5-phosphate aldose-ketose-isomerase | ribose-5-phosphate <-> D-Ribulose5-phosphate | cytosol | 5.3.1.6 | bin6.fa_assembly.RAST.CDS.312_mRNA and bin6.fa_assembly.RAST.CDS.2721_mRNA and bin6.fa_assembly.RAST.CDS.312 and bin6.fa_assembly.RAST.CDS.2721 | -
rxn01116_c0: D-Ribulose-5-phosphate 3-epimerase | D-Ribulose5-phosphate <-> D-Xylulose5-phosphate | cytosol | 5.1.3.1 | bin6.fa_assembly.RAST.CDS.1444_mRNA and bin6.fa_assembly.RAST.CDS.1444 | -
rxn01200_c0: Sedoheptulose-7-phosphate:D-glyceraldehyde-3-phosphate glycolaldehyde transferase | Glyceraldehyde3-phosphate + Sedoheptulose7-phosphate <-> ribose-5-phosphate + D-Xylulose5-phosphate | cytosol | 2.2.1.1 | (bin6.fa_assembly.RAST.CDS.1387_mRNA and bin6.fa_assembly.RAST.CDS.105_mRNA and bin6.fa_assembly.RAST.CDS.309 and bin6.fa_assembly.RAST.CDS.1387 and bin6.fa_assembly.RAST.CDS.309_mRNA and bin6.fa_assembly.RAST.CDS.105) or (bin6.fa_assembly.RAST.CDS.104_mRNA and bin6.fa_assembly.RAST.CDS.1386_mRNA and bin6.fa_assembly.RAST.CDS.310 and bin6.fa_assembly.RAST.CDS.310_mRNA and bin6.fa_assembly.RAST.CDS.104 and bin6.fa_assembly.RAST.CDS.1386) | -
rxn00770_c0: ATP:D-ribose-5-phosphate diphosphotransferase | ATP + ribose-5-phosphate <-> AMP + H+ + PRPP | cytosol | 2.7.6.1 | bin6.fa_assembly.RAST.CDS.2699_mRNA and bin6.fa_assembly.RAST.CDS.3128 and bin6.fa_assembly.RAST.CDS.1440_mRNA and bin6.fa_assembly.RAST.CDS.2699 and bin6.fa_assembly.RAST.CDS.3128_mRNA and bin6.fa_assembly.RAST.CDS.1440 | -
rxn00778_c0: D-Ribose 1,5-phosphomutase | Ribose 1-phosphate <-> ribose-5-phosphate | cytosol | 5.4.2.2, 5.4.2.7 | bin6.fa_assembly.RAST.CDS.1352 and bin6.fa_assembly.RAST.CDS.1352_mRNA | -
rxn01123_c0: ATP:2-dehydro-3-deoxy-D-gluconate 6-phosphotransferase | ATP + 2-keto-3-deoxygluconate -> ADP + H+ + 2-Keto-3-deoxy-6-phosphogluconate | cytosol | 2.7.1.45, 2.7.1.178 | bin6.fa_assembly.RAST.CDS.2761 and bin6.fa_assembly.RAST.CDS.2857_mRNA and bin6.fa_assembly.RAST.CDS.2761_mRNA and bin6.fa_assembly.RAST.CDS.2857 | -
rxn03884_c0: 2-dehydro-3-deoxy-D-gluconate-6-phosphate D-glyceraldehyde-3-phosphate-lyase | 2-Keto-3-deoxy-6-phosphogluconate -> Pyruvate + Glyceraldehyde3-phosphate | cytosol | 4.1.2.14, 4.1.2.- | bin6.fa_assembly.RAST.CDS.2762 | -
rxn15750_c0: 2-dehydro-3-deoxy-D-gluconate D-glyceraldehyde-lyase (pyruvate-forming) | 2-keto-3-deoxygluconate <-> Pyruvate + D-Glyceraldehyde | cytosol | 4.1.2.-, 4.1.2.51 | bin6.fa_assembly.RAST.CDS.2762 | -
rxn08647_c0: ATP:(R)-glycerate 2-phosphotransferase | ATP + Glycerate -> ADP + H+ + 2-Phospho-D-glycerate | cytosol | 2.7.1.165, 2.7.1.31, 2.7.1.- | bin6.fa_assembly.RAST.CDS.1884 and bin6.fa_assembly.RAST.CDS.1884_mRNA | -
rxn01986_c0: 2-Deoxy-D-ribose 1-phosphate 1,5-phosphomutase | deoxyribose-1-phosphate <-> deoxyribose-5-phosphate | cytosol | 5.4.2.7 | bin6.fa_assembly.RAST.CDS.1352 and bin6.fa_assembly.RAST.CDS.1352_mRNA | -
rxn01987_c0: Deoxyribokinase | ADP + H+ + deoxyribose-5-phosphate <-> ATP + Thyminose | cytosol | 2.7.1.15 | bin6.fa_assembly.RAST.CDS.2534 and bin6.fa_assembly.RAST.CDS.3080 and bin6.fa_assembly.RAST.CDS.3080_mRNA and bin6.fa_assembly.RAST.CDS.2534_mRNA | -
rxn01275_c0: ATP:D-Gluconate 6-phosphotransferase | ATP + GLCN -> ADP + H+ + 6-Phospho-D-gluconate | cytosol | 2.7.1.12 | bin6.fa_assembly.RAST.CDS.1275 | -
rxn01115_c0: 6-Phospho-D-gluconate:NADP+ 2-oxidoreductase (decarboxylating) | NADP + 6-Phospho-D-gluconate -> NADPH + CO2 + D-Ribulose5-phosphate | cytosol | 1.1.1.351, 1.1.1.44 | bin6.fa_assembly.RAST.CDS.2856 and bin6.fa_assembly.RAST.CDS.2856_mRNA | -